Fatty acid activation in an organism or community that the file does not name
Subsystem of CP060288 (sDiegoMart/coralme), a genome-scale metabolic model of an organism or community that the file does not name. It holds 3 reactions and 4 genes.
The model file names no subsystems; reactions are grouped by the subsystem or pathway that their identifiers have in BiGG, VMH, KEGG or MetaCyc, so a group may be only a fragment of its pathway.

reaction | equation | compartment | EC | gene rule | PMID
Fatty acid  CoA ligase  hexadecanoate | ATP + CoA + Hexadecanoate (n-C16:0) -> AMP + Diphosphate + Palmitoyl-CoA (n-C16:0CoA) | cytosol | 6.2.1.3, 6.2.1.- | G_PA14_21370 [H7683_17665] or G_PA14_21340 [H7683_17660] or G_PA14_13110 [H7683_04775] or G_PA14_43610 [H7683_23065] | -
Fatty acid  CoA ligase  hexadecenoate | ATP + CoA + Hexadecenoate (n-C16:1) -> AMP + Diphosphate + Hexadecenoyl-CoA (n-C16:1CoA) | cytosol | 6.2.1.-, 6.2.1.3 | G_PA14_21370 [H7683_17665] or G_PA14_21340 [H7683_17660] or G_PA14_13110 [H7683_04775] or G_PA14_43610 [H7683_23065] | -
Fatty acid  CoA ligase  octadecenoate | ATP + CoA + Octadecenoate (n-C18:1) -> AMP + Diphosphate + Octadecenoyl-CoA (n-C18:1CoA) | cytosol | 6.2.1.-, 6.2.1.3 | G_PA14_21370 [H7683_17665] or G_PA14_21340 [H7683_17660] or G_PA14_13110 [H7683_04775] or G_PA14_43610 [H7683_23065] | -